2015_08_10_model (marichards/methanococcus): Glutamine/Glutamate/Aspartate/Asparagine Biosynthesis
Organism: an organism or community that the file does not name
3 reactions and 5 genes.

reaction | equation | compartment | EC | gene rule | PMID
L-Glutamate:ammonia ligase (ADP-forming) | ATP + NH3 + L-Glutamate -> H + Phosphate + ADP + L-Glutamine | cytosol | 6.3.1.2 | mmp1206 | -
L-Glutamate:NADP+ oxidoreductase (transaminating) | NADP + 2 L-Glutamate <-> H + NADPH + L-Glutamine + 2-Oxoglutarate | cytosol | 1.4.1.13 | mmp0082 and mmp0081 and mmp0080 | -
L-aspartate:L-glutamine amido-ligase (AMP-forming) | H2O + ATP + L-Aspartate + L-Glutamine -> PPi + L-Glutamate + AMP + L-Asparagine | cytosol | 6.3.5.4 | mmp0918 | -

Genes: mmp1206, mmp0082, mmp0081, mmp0080, mmp0918